One subsystem of Model Exported from COBRA Toolbox (emilpaulitz/PCM), a genome-scale metabolic model of an organism or community that the file does not name: 4 reactions.

reaction | equation | compartment | EC | gene rule | PMID
L-asparagine amidohydrolase | H2O, water + L-Asparagine + 0.44804 prot_standard -> Aspartate + Ammonia | chloroplast | 3.5.1.1, 3.5.1.38, 3.5.5.4 | - | -
L-asparagine hydro-lyase (3-cyanoalanine-forming) | H2O, water + 3-Cyano-L-alanine + 0.44804 prot_standard -> L-Asparagine | chloroplast | 3.5.5.4, 4.2.1.65 | - | -
L-cysteine hydrogen-sulfide-lyase (adding HCN) | Cysteine + Hydrogen cyanide + 0.44804 prot_standard -> H+, proton + 3-Cyano-L-alanine + Hydrosulfide | chloroplast | 4.4.1.9 | - | -
L-cysteine hydrogen-sulfide-lyase (adding HCN) (reversible) | H+, proton + 3-Cyano-L-alanine + Hydrosulfide + 0.44804 prot_standard -> Cysteine + Hydrogen cyanide | chloroplast | 4.4.1.9 | - | -

Subsystem: Cyanoamino acid metabolism